One subsystem of The Consensus Genome-Scale Metabolic Model of Yeast (hongzhonglu/digital_cell_course), a genome-scale metabolic model of Saccharomyces cerevisiae S288C: 27 reactions and 28 genes.

- ATP + L-asparagine + tRNA(Asn) -> AMP + Asn-tRNA(Asn) + diphosphate in the cytoplasm. Asparaginyl-tRNA synthetase (EC 6.1.1.22), encoded by DED81 [YHR019C]. PMID 9605503.
- ATP + L-aspartate + tRNA(Asp) -> AMP + Asp-tRNA(Asp) + diphosphate in the cytoplasm. Aspartyl-tRNA synthetase (EC 6.1.1.12), encoded by DPS1 [YLL018C]. PMID 3902099.
- ATP + L-cysteine + tRNA(Cys) -> AMP + Cys-tRNA(Cys) + diphosphate in the cytoplasm. cysteinyl-tRNA synthetase (EC 6.1.1.16), encoded by CRS1 [YNL247W]. PMID 9523015.
- ATP + L-glutamine + tRNA(Gln) -> AMP + diphosphate + Gln-tRNA(Gln) in the cytoplasm. glutaminyl-tRNA synthetase (EC 6.1.1.18), encoded by GLN4 [YOR168W]. PMID 2991203.
- ATP + L-glutamate + tRNA(Glu) -> AMP + diphosphate + Glu-tRNA(Glu) in the cytoplasm. glutamyl-tRNA synthetase (EC 6.1.1.17), encoded by GUS1 [YGL245W].
- ATP + L-histidine + tRNA(His) -> AMP + diphosphate + His-tRNA(His) in the cytoplasm. histidyl-tRNA synthetase (EC 6.1.1.21), encoded by HTS1 [YPR033C]. PMID 1459448.
- ATP + L-histidine + tRNA(His) -> AMP + diphosphate + His-tRNA(His) in the mitochondrion. histidyl-tRNA synthetase (EC 6.1.1.21), encoded by HTS1 [YPR033C]. PMID 1459448.
- ATP + L-isoleucine + tRNA(Ile) -> AMP + diphosphate + Ile-tRNA(Ile) in the cytoplasm. isoleucyl-tRNA synthetase (EC 6.1.1.5), encoded by ILS1 [YBL076C]. PMID 7619074.
- ATP + L-leucine + tRNA(Leu) -> AMP + diphosphate + Leu-tRNA(Leu) in the cytoplasm. leucyl-tRNA synthetase (EC 6.1.1.4), encoded by CDC60 [YPL160W]. PMID 9742237.
- ATP + L-lysine + tRNA(Lys) -> AMP + diphosphate + Lys-tRNA(Lys) in the cytoplasm. lysyl-tRNA synthetase (EC 6.1.1.6), encoded by KRS1 [YDR037W]. PMID 2903861.
- ATP + L-lysine + tRNA(Lys) -> AMP + diphosphate + Lys-tRNA(Lys) in the mitochondrion. lysyl-tRNA synthetase (EC 6.1.1.6), encoded by MSK1 [YNL073W]. PMID 2016746.
- 10-formyl-THF + Met-tRNA(Met) -> fMet-tRNA(fMet) + H+ + THF in the mitochondrion. methionyl-tRNA formyltransferase (EC 2.1.2.9), encoded by FMT1 [YBL013W]. alternative MetaNetX ID MNXR124973 (PR #220)
- ATP + L-methionine + tRNA(Met) -> AMP + diphosphate + Met-tRNA(Met) in the cytoplasm. methionyl-tRNA synthetase (EC 6.1.1.10), encoded by MES1 [YGR264C]. PMID 6304034.
- ATP + L-phenylalanine + tRNA(Phe) -> AMP + diphosphate + Phe-tRNA(Phe) in the cytoplasm. phenylalanyl-tRNA synthetase (EC 6.1.1.20), encoded by FRS2 [YFL022C] and FRS1 [YLR060W]. PMID 3049607.
- ATP + L-proline + tRNA(Pro) -> AMP + diphosphate + Pro-tRNA(Pro) in the cytoplasm. prolyl-tRNA synthetase (EC 6.1.1.15), encoded by YHR020W. model.S(601,719) curated (PR #222)
- ATP + L-serine + tRNA(Ser) -> AMP + diphosphate + Ser-tRNA(Ser) in the cytoplasm. seryl-tRNA synthetase (EC 6.1.1.11), encoded by SES1 [YDR023W] or DIA4 [YHR011W]. PMID 3031581.
- ATP + L-threonine + tRNA(Thr) -> AMP + diphosphate + Thr-tRNA(Thr) in the cytoplasm. threonyl-tRNA synthetase (EC 6.1.1.3), encoded by THS1 [YIL078W]. PMID 2995918.
- ATP + L-tryptophan + tRNA(Trp) -> AMP + diphosphate + Trp-tRNA(Trp) in the cytoplasm. tryptophanyl-tRNA synthetase (EC 6.1.1.2), encoded by WRS1 [YOL097C]. PMID 9046085.
- ATP + L-tryptophan + tRNA(Trp) -> AMP + diphosphate + Trp-tRNA(Trp) in the mitochondrion. tryptophanyl-tRNA synthetase (EC 6.1.1.2), encoded by MSW1 [YDR268W]. PMID 2999114.
- ATP + L-valine + tRNA(Val) -> AMP + diphosphate + Val-tRNA(Val) in the cytoplasm. valyl-tRNA synthetase (EC 6.1.1.9), encoded by VAS1 [YGR094W]. PMID 3294828.
- H2O + Glycyl-tRNA(Ala) <-> H+ + L-glycine + tRNA(Ala) in the cytoplasm. D-aminoacyl-tRNA deacylase (DTD) (EC 3.1.1.96) (D-tyrosyl-tRNA(Tyr) deacylase) (Gly-tRNA(Ala) deacylase) (EC 3.1.1.-), encoded by DTD1 [YDL219W]. added after new annotation (PR #142) | model.S(601,3584) curated (PR #222)
- ATP + L-glycine + tRNA(Gly) -> AMP + diphosphate + Gly-tRNA(Gly) in the cytoplasm. glycyl-tRNA synthetase (EC 6.1.1.14), encoded by GRS1 [YBR121C] or GRS2 [YPR081C]. PMID 10874035.
- ATP + L-alanine + tRNA(Ala) -> Ala-tRNA(Ala) + AMP + diphosphate in the cytoplasm. alanyl-tRNA synthetase (EC 6.1.1.7), encoded by ALA1 [YOR335C]. PMID 7761427.
- H2O + D-tyrosyl-tRNA(Tyr) <-> H+ + tRNA(Tyr) + D-tyrosine in the cytoplasm. D-aminoacyl-tRNA deacylase (DTD) (EC 3.1.1.96) (D-tyrosyl-tRNA(Tyr) deacylase) (Gly-tRNA(Ala) deacylase) (EC 3.1.1.-), encoded by DTD1 [YDL219W]. added after new annotation (PR #142)
- ATP + L-tyrosine + tRNA(Tyr) -> AMP + diphosphate + Tyr-tRNA(Tyr) in the cytoplasm. tyrosyl-tRNA synthetase (EC 6.1.1.1), encoded by TYS1 [YGR185C]. PMID 8509419.
- ATP + L-arginine + tRNA(Arg) -> AMP + Arg-tRNA(Arg) + diphosphate in the cytoplasm. arginyl-tRNA synthetase (EC 6.1.1.19), encoded by YDR341C.
- Arg-tRNA(Arg) + generic protein <-> H+ + tRNA(Arg) + L-Arginyl-protein in the cytoplasm. L-arginyl-tRNA(Arg):protein arginyltransferase (EC 2.3.2.8), encoded by ATE1 [YGL017W]. added after new annotation (PR #142)

Subsystem: tRNA metabolism